One subsystem of L_pla_gurobi (Anna-cell/mimeco), a genome-scale metabolic model of an organism or community that the file does not name: 19 reactions and 11 genes.
The model file names no subsystems; reactions are grouped by the subsystem or pathway that their identifiers have in BiGG, VMH, KEGG or MetaCyc, so a group may be only a fragment of its pathway.

1. Adenylate kinase (Inorganic triphosphate), EC 2.7.4.3
   AMP + Inorganic triphosphate ⇌ ADP + Diphosphate  (cytosol)
   Genes: WP_003644093.1

2. Adenylate kinase (Inorganic triphosphate)
   AMP + Inorganic triphosphate ⇌ ADP + Diphosphate  (cytosol)
   Genes: WP_003644093.1

3. ADPribose diphosphatase
   ADPribose + H2O → AMP + Alpha-D-Ribose 5-phosphate + 2 H+  (cytosol)
   Genes: WP_013355842.1

4. NCAIR synthetase and NCAIR mutase
   5-amino-1-(5-phospho-D-ribosyl)imidazole + ATP + Bicarbonate → 5-amino-1-(5-phospho-D-ribosyl)imidazole-4-carboxylate + ADP + H+ + Phosphate  (cytosol)
   Genes: WP_011101896.1

5. CMP deaminase, EC 3.5.4.12
   CMP + H2O + H+ → Ammonium + UMP  (cytosol)
   Genes: WP_003645663.1

6. CTP synthase  NH3, EC 6.3.4.2
   ATP + Ammonium + UTP → ADP + CTP + 2 H+ + Phosphate  (cytosol)
   Genes: WP_003642042.1

7. Dihydoorotic acid dehydrogenase NAD
   (S)-Dihydroorotate + NAD+ → H+ + NADH + Orotate  (cytosol)
   Genes: WP_013355825.1

8. Deoxyribokinase
   ATP + Deoxyribose → 2-Deoxy-D-ribose 5-phosphate + ADP + H+  (cytosol)
   Genes: WP_013356083.1

9. Deoxyuridine phosphorylase
   Deoxyuridine + Phosphate ⇌ 2-Deoxy-D-ribose 1-phosphate + Uracil  (cytosol)
   Genes: WP_013355107.1

10. Purine-nucleoside phosphorylase (Deoxyadenosine)
   Deoxyadenosine + Phosphate ⇌ 2-Deoxy-D-ribose 1-phosphate + Adenine  (cytosol)
   Genes: WP_013355107.1

11. Purine-nucleoside phosphorylase (Deoxyguanosine)
   Deoxyguanosine + Phosphate ⇌ 2-Deoxy-D-ribose 1-phosphate + Guanine  (cytosol)
   Genes: WP_013355107.1

12. Purine-nucleoside phosphorylase (Deoxyinosine)
   Deoxyinosine + Phosphate ⇌ 2-Deoxy-D-ribose 1-phosphate + Hypoxanthine  (cytosol)
   Genes: WP_013355107.1

13. Purine-nucleoside phosphorylase (Inosine)
   Inosine + Phosphate ⇌ Hypoxanthine + Alpha-D-Ribose 1-phosphate  (cytosol)
   Genes: WP_013355107.1

14. Purine-nucleoside phosphorylase (Adenosine)
   Adenosine + Phosphate ⇌ Adenine + Alpha-D-Ribose 1-phosphate  (cytosol)
   Genes: WP_013355107.1

15. Purine-nucleoside phosphorylase (Xanthosine)
   Phosphate + Xanthosine ⇌ Alpha-D-Ribose 1-phosphate + Xanthine  (cytosol)
   Genes: WP_013355107.1

16. Glutamyl-tRNA synthetase
   ATP + L-Glutamate + TRNA (Glu) → AMP + L-Glutamyl-tRNA(Glu) + Diphosphate  (cytosol)
   Genes: WP_003640932.1

17. 5-Methylcytosine aminohydrolase, EC 3.5.4.1
   5-Methylcytosine + H2O + H+ → Ammonium + Thymine  (cytosol)
   Genes: WP_003640954.1

18. NAD kinase dTTP
   DTTP + NAD+ ⇌ DTDP + NADP+ + H+  (cytosol)
   Genes: WP_022638182.1

19. Purine-nucleoside phosphorylase (Guanosine)
   Guanosine + Phosphate → Guanine + Alpha-D-Ribose 1-phosphate  (cytosol)
   Genes: WP_013355107.1

Subsystem: Nucleotide Metabolism